KBase model GCF_000024785.1: Transport
Organism: Gordonia bronchialis DSM 43247
66 reactions and 68 genes.
The model file names no subsystems; reactions are grouped by the subsystem or pathway that their identifiers have in BiGG, VMH, KEGG or MetaCyc, so a group may be only a fragment of its pathway.

1. L-methionine R-oxide transport via ABC system
   H2O [cytosol] + ATP [cytosol] + L-methionine R-oxide [extracellular space] -> ADP [cytosol] + Phosphate [cytosol] + H+ [cytosol] + L-methionine R-oxide [cytosol]
   Genes: GBRO_RS07790 and GBRO_RS21650 and GBRO_RS07785

2. Lead (Pb+2) ABC transporter
   H2O [cytosol] + ATP [cytosol] + Pb [cytosol] -> ADP [cytosol] + Phosphate [cytosol] + H+ [cytosol] + Pb [extracellular space]
   Genes: GBRO_RS13170 and GBRO_RS22970 and GBRO_RS21060 and GBRO_RS12905 and GBRO_RS12960 and GBRO_RS22565 and GBRO_RS21065 and GBRO_RS12995 and GBRO_RS12900

3. oligopeptide-transporting ATPase, EC 3.6.3.23, 3.A.1.5.-
   H2O [cytosol] + ATP [cytosol] + L-alanylglycine [extracellular space] -> ADP [cytosol] + Phosphate [cytosol] + H+ [cytosol] + L-alanylglycine [cytosol]
   Genes: GBRO_RS03035 or GBRO_RS03040 or GBRO_RS01315 or (GBRO_RS03045 and GBRO_RS11470)

4. Dipeptide transport via ABC system (ala-thr), EC 3.A.1.5.-
   H2O [cytosol] + ATP [cytosol] + ala-L-Thr-L [extracellular space] -> ADP [cytosol] + Phosphate [cytosol] + H+ [cytosol] + ala-L-Thr-L [cytosol]
   Genes: GBRO_RS03035 or GBRO_RS03040 or GBRO_RS01315 or (GBRO_RS03045 and GBRO_RS11470)

5. phosphate ABC transporter permease protein
   PPi [cytosol] + H+ [cytosol] -> PPi [extracellular space] + H+ [extracellular space]
   Genes: GBRO_RS05200

6. Dipeptide transport via ABC system (ala-glu), EC 3.A.1.5.-
   H2O [cytosol] + ATP [cytosol] + ala-L-glu-L [extracellular space] -> ADP [cytosol] + Phosphate [cytosol] + H+ [cytosol] + ala-L-glu-L [cytosol]
   Genes: GBRO_RS03035 or GBRO_RS03040 or GBRO_RS01315 or (GBRO_RS03045 and GBRO_RS11470)

7. salicin transport via PEP:Pyr PTS
   Phosphoenolpyruvate [cytosol] + Salicin [extracellular space] <-> Pyruvate [cytosol] + Salicin-6P [cytosol]
   Genes: GBRO_RS11020 and GBRO_RS14485

8. oligopeptide-transporting ATPase, EC 3.6.3.23, 3.A.1.5.-
   H2O [cytosol] + ATP [cytosol] + Cys-Gly [extracellular space] -> ADP [cytosol] + Phosphate [cytosol] + H+ [cytosol] + Cys-Gly [cytosol]
   Genes: GBRO_RS03035 or GBRO_RS03040 or GBRO_RS01315 or (GBRO_RS03045 and GBRO_RS11470)

9. Ammonia transport via diffusion
   NH3 [extracellular space] <-> NH3 [cytosol]
   Genes: GBRO_RS10295 and GBRO_RS23835

10. hexanesulfonate transport via ABC system
   H2O [cytosol] + ATP [cytosol] + hexanesulfonate [extracellular space] -> ADP [cytosol] + Phosphate [cytosol] + H+ [cytosol] + hexanesulfonate [cytosol]
   Genes: GBRO_RS16980 and GBRO_RS16975 and GBRO_RS16985 and GBRO_RS17310 and GBRO_RS17305

11. oligopeptide-transporting ATPase, EC 3.6.3.23, 3.A.1.5.-
   H2O [cytosol] + ATP [cytosol] + Gly-Met [extracellular space] -> ADP [cytosol] + Phosphate [cytosol] + H+ [cytosol] + Gly-Met [cytosol]
   Genes: GBRO_RS03035 or GBRO_RS03040 or GBRO_RS01315 or (GBRO_RS03045 and GBRO_RS11470)

12. cytochrome oxidase bo3 (ubiquinol-8: 2.5 protons)
   0.5 O2 [cytosol] + 2.5 H+ [cytosol] + Ubiquinol-8 [cytosol] -> H2O [cytosol] + 2.5 H+ [extracellular space] + Ubiquinone-8 [cytosol]
   Genes: (GBRO_RS04705 and GBRO_RS04710) or GBRO_RS08755 or (GBRO_RS15190 and GBRO_RS15195 and GBRO_RS18000) or (GBRO_RS09280 and GBRO_RS04715 and GBRO_RS04720 and GBRO_RS06905)

13. oligopeptide-transporting ATPase, EC 3.6.3.23, 3.A.1.5.-
   H2O [cytosol] + ATP [cytosol] + ala-L-asp-L [extracellular space] -> ADP [cytosol] + Phosphate [cytosol] + H+ [cytosol] + ala-L-asp-L [cytosol]
   Genes: GBRO_RS03035 or GBRO_RS03040 or GBRO_RS01315 or (GBRO_RS03045 and GBRO_RS11470)

14. Gly-Phe ABC transporters, EC 3.A.1.5.-
   H2O [cytosol] + ATP [cytosol] + Gly-Phe [extracellular space] -> ADP [cytosol] + Phosphate [cytosol] + H+ [cytosol] + Gly-Phe [cytosol]
   Genes: GBRO_RS03035 or GBRO_RS03040 or GBRO_RS01315 or (GBRO_RS03045 and GBRO_RS11470)

15. Gly-Cys ABC transporters, EC 3.A.1.5.-
   H2O [cytosol] + ATP [cytosol] + Gly-Cys [extracellular space] -> ADP [cytosol] + Phosphate [cytosol] + H+ [cytosol] + Gly-Cys [cytosol]
   Genes: GBRO_RS03035 or GBRO_RS03040 or GBRO_RS01315 or (GBRO_RS03045 and GBRO_RS11470)

16. Xanthine ion-coupled transport, EC 2.A.40.-.-
   H+ [extracellular space] + XAN [extracellular space] <-> H+ [cytosol] + XAN [cytosol]
   Genes: GBRO_RS08985

17. oligopeptide-transporting ATPase, EC 3.6.3.23, 3.A.1.5.-
   H2O [cytosol] + ATP [cytosol] + Gly-Gln [extracellular space] -> ADP [cytosol] + Phosphate [cytosol] + H+ [cytosol] + Gly-Gln [cytosol]
   Genes: GBRO_RS03035 or GBRO_RS03040 or GBRO_RS01315 or (GBRO_RS03045 and GBRO_RS11470)

18. allantoin transport in via proton symport
   H+ [extracellular space] + Allantoin [extracellular space] <-> H+ [cytosol] + Allantoin [cytosol]
   Genes: GBRO_RS22825

19. iron (III) dicitrate transport via ABC system
   H2O [cytosol] + ATP [cytosol] + 2 Citrate [extracellular space] + fe3 [extracellular space] -> ADP [cytosol] + Phosphate [cytosol] + H+ [cytosol] + 2 Citrate [cytosol] + fe3 [cytosol]
   Genes: GBRO_RS16335

20. ATP phosphohydrolase (vitamin B12-importing), EC 3.6.3.33
   H2O [cytosol] + ATP [cytosol] + Vitamin B12r [extracellular space] -> ADP [cytosol] + Phosphate [cytosol] + H+ [cytosol] + Vitamin B12r [cytosol]
   Genes: GBRO_RS12050

21. cytosine transport in via proton symport
   H+ [extracellular space] + Cytosine [extracellular space] <-> H+ [cytosol] + Cytosine [cytosol]
   Genes: GBRO_RS22825

22. Thiamine transporter
   H+ [extracellular space] + Thiamin [extracellular space] <-> H+ [cytosol] + Thiamin [cytosol]
   Genes: GBRO_RS22825

23. monosaccharide-transporting ATPase, EC 3.6.3.17
   H2O [cytosol] + ATP [cytosol] + Thyminose [extracellular space] -> ADP [cytosol] + Phosphate [cytosol] + H+ [cytosol] + Thyminose [cytosol]
   Genes: GBRO_RS18205 and GBRO_RS08120

24. Arsenate transporter
   Arsenate [cytosol] -> Arsenate [extracellular space]
   Genes: GBRO_RS04390

25. Inorganic phosphate transporter, EC 2.A.20.-.-
   Phosphate [cytosol] + H+ [cytosol] -> Phosphate [extracellular space] + H+ [extracellular space]
   Genes: GBRO_RS05200

26. ZN2t4
   Zn2+ [cytosol] + H+ [extracellular space] + K+ [extracellular space] <-> Zn2+ [extracellular space] + H+ [cytosol] + K+ [cytosol]
   Genes: GBRO_RS13030 and GBRO_RS20155

27. Gly-Try ABC transporters, EC 3.A.1.5.-
   H2O [cytosol] + ATP [cytosol] + Gly-Tyr [extracellular space] -> ADP [cytosol] + Phosphate [cytosol] + H+ [cytosol] + Gly-Tyr [cytosol]
   Genes: GBRO_RS03035 or GBRO_RS03040 or GBRO_RS01315 or (GBRO_RS03045 and GBRO_RS11470)

28. Proton sodium antiport
   H+ [cytosol] + Na+ [extracellular space] <-> H+ [extracellular space] + Na+ [cytosol]
   Genes: GBRO_RS06925 or (GBRO_RS07215 and GBRO_RS07165 and GBRO_RS01495) or (GBRO_RS07215 and GBRO_RS07165 and GBRO_RS01495)

29. cobalt transport in/out via permease (no H+)
   Co2+ [cytosol] <-> Co2+ [extracellular space]
   Genes: GBRO_RS01445 and GBRO_RS09240

30. L-methionine S-oxide transport via ABC system
   H2O [cytosol] + ATP [cytosol] + L-Methionine S-oxide [extracellular space] -> ADP [cytosol] + Phosphate [cytosol] + H+ [cytosol] + L-Methionine S-oxide [cytosol]
   Genes: GBRO_RS07790 and GBRO_RS21650 and GBRO_RS07785

31. oligopeptide-transporting ATPase, EC 3.6.3.23, 3.A.1.5.-
   H2O [cytosol] + ATP [cytosol] + Ala-Leu [extracellular space] -> ADP [cytosol] + Phosphate [cytosol] + H+ [cytosol] + Ala-Leu [cytosol]
   Genes: GBRO_RS03035 or GBRO_RS03040 or GBRO_RS01315 or (GBRO_RS03045 and GBRO_RS11470)

32. nitrate-transporting ATPase, EC 3.6.3.26, 7.3.2.e
   H2O [cytosol] + ATP [cytosol] + Nitrate [extracellular space] -> ADP [cytosol] + Phosphate [cytosol] + H+ [cytosol] + Nitrate [cytosol]
   Genes: GBRO_RS17325

33. nitrate transport in via proton symport
   H+ [extracellular space] + Nitrate [extracellular space] <-> H+ [cytosol] + Nitrate [cytosol]
   Genes: GBRO_RS18415 and GBRO_RS17460

34. cadminum transport out via antiport
   H+ [extracellular space] + K+ [extracellular space] + Cd2+ [cytosol] <-> H+ [cytosol] + K+ [cytosol] + Cd2+ [extracellular space]
   Genes: GBRO_RS13030 and GBRO_RS20155

35. ethanolamine transport in/out via proton symport, EC 2.A.3.5.-
   H+ [extracellular space] + Aminoethanol [extracellular space] <-> H+ [cytosol] + Aminoethanol [cytosol]
   Genes: GBRO_RS14560

36. cysteate transport via ABC system
   H2O [cytosol] + ATP [cytosol] + L-Cysteate [extracellular space] -> ADP [cytosol] + Phosphate [cytosol] + H+ [cytosol] + L-Cysteate [cytosol]
   Genes: GBRO_RS16980 and GBRO_RS16975 and GBRO_RS16985 and GBRO_RS17310 and GBRO_RS17305

37. glucose/mannose:H+ permease
   D-Glucose [extracellular space] + H+ [cytosol] + D-Mannose [cytosol] <-> D-Glucose [cytosol] + H+ [extracellular space] + D-Mannose [extracellular space]
   Genes: GBRO_RS16625

38. oligopeptide-transporting ATPase, EC 3.6.3.23
   H2O [cytosol] + ATP [cytosol] + gly-asp-L [extracellular space] -> ADP [cytosol] + Phosphate [cytosol] + H+ [cytosol] + gly-asp-L [cytosol]
   Genes: GBRO_RS03035 or GBRO_RS03040 or GBRO_RS01315 or (GBRO_RS03045 and GBRO_RS11470)

39. Fe(III)dicitrate-ABC transport, EC 3.6.3.34, 7.2.2.r
   H2O [cytosol] + ATP [cytosol] + Fe(III)dicitrate [extracellular space] -> ADP [cytosol] + Phosphate [cytosol] + H+ [cytosol] + Fe(III)dicitrate [cytosol]
   Genes: GBRO_RS16335

40. MOPS transport via ABC system
   H2O [cytosol] + ATP [cytosol] + MOPS [extracellular space] -> ADP [cytosol] + Phosphate [cytosol] + H+ [cytosol] + MOPS [cytosol]
   Genes: GBRO_RS16980 and GBRO_RS16975 and GBRO_RS16985 and GBRO_RS17310 and GBRO_RS17305

41. Hypoxanthine ion-coupled transport
   H+ [extracellular space] + HYXN [extracellular space] <-> H+ [cytosol] + HYXN [cytosol]
   Genes: GBRO_RS06160

42. Dipeptide transport via ABC system (gly-pro-L), EC 3.A.1.5.-
   H2O [cytosol] + ATP [cytosol] + gly-pro-L [extracellular space] -> ADP [cytosol] + Phosphate [cytosol] + H+ [cytosol] + gly-pro-L [cytosol]
   Genes: GBRO_RS03035 or GBRO_RS03040 or GBRO_RS01315 or (GBRO_RS03045 and GBRO_RS11470)

43. sulfate transport in via proton symport, EC 2.A.53.-.-
   Sulfate [extracellular space] + H+ [extracellular space] <-> Sulfate [cytosol] + H+ [cytosol]
   Genes: GBRO_RS00470 and GBRO_RS19425

44. cytochrome-c oxidase (H+/e- = 2), EC 1.9.3.1
   0.5 O2 [cytosol] + 6 H+ [cytosol] + 2 Cytochrome c2+ [cytosol] <-> H2O [cytosol] + 4 H+ [extracellular space] + 2 Cytochrome c3+ [cytosol]
   Genes: GBRO_RS13010 and GBRO_RS16330 and GBRO_RS15210 and GBRO_RS15180

45. D-ribose transport out via ABC system, EC 3.A.1.2.-
   H2O [cytosol] + ATP [cytosol] + D-Ribose [cytosol] -> ADP [cytosol] + Phosphate [cytosol] + H+ [cytosol] + D-Ribose [extracellular space]
   Genes: GBRO_RS18205 and GBRO_RS08120

46. Gly-Leu ABC transporters, EC 3.A.1.5.-
   H2O [cytosol] + ATP [cytosol] + Gly-Leu [extracellular space] -> ADP [cytosol] + Phosphate [cytosol] + H+ [cytosol] + Gly-Leu [cytosol]
   Genes: GBRO_RS03035 or GBRO_RS03040 or GBRO_RS01315 or (GBRO_RS03045 and GBRO_RS11470)

47. Biotin ABC transporter
   H2O [cytosol] + ATP [cytosol] + BIOT [extracellular space] -> ADP [cytosol] + Phosphate [cytosol] + H+ [cytosol] + BIOT [cytosol]
   Genes: GBRO_RS08525

48. O2 transport via diffusion
   O2 [extracellular space] <-> O2 [cytosol]

49. Vitamin ABC transport
   H2O [cytosol] + ATP [cytosol] + Vitamin B12 [extracellular space] -> ADP [cytosol] + Phosphate [cytosol] + H+ [cytosol] + Vitamin B12 [cytosol]
   Genes: GBRO_RS12050

50. choline transport via proton symport
   H+ [extracellular space] + Choline [extracellular space] <-> H+ [cytosol] + Choline [cytosol]
   Genes: GBRO_RS07270

51. Dipeptide transport via ABC system (gly-glu)
   H2O [cytosol] + ATP [cytosol] + gly-glu-L [extracellular space] -> ADP [cytosol] + Phosphate [cytosol] + H+ [cytosol] + gly-glu-L [cytosol]
   Genes: GBRO_RS03035 or GBRO_RS03040 or GBRO_RS01315 or (GBRO_RS03045 and GBRO_RS11470)

52. oligopeptide-transporting ATPase, EC 3.6.3.23, 3.A.1.5.-
   H2O [cytosol] + ATP [cytosol] + Ala-Gln [extracellular space] -> ADP [cytosol] + Phosphate [cytosol] + H+ [cytosol] + Ala-Gln [cytosol]
   Genes: GBRO_RS03035 or GBRO_RS03040 or GBRO_RS01315 or (GBRO_RS03045 and GBRO_RS11470)

53. Uracil permease, EC 2.A.40.-.-
   H+ [extracellular space] + Uracil [extracellular space] <-> H+ [cytosol] + Uracil [cytosol]
   Genes: GBRO_RS22825

54. Dipeptide transport via ABC system (met-ala), EC 3.A.1.5.-
   H2O [cytosol] + ATP [cytosol] + met-L-ala-L [extracellular space] -> ADP [cytosol] + Phosphate [cytosol] + H+ [cytosol] + met-L-ala-L [cytosol]
   Genes: GBRO_RS03035 or GBRO_RS03040 or GBRO_RS01315 or (GBRO_RS03045 and GBRO_RS11470)

55. Dipeptide transport via ABC system (gly-asn), EC 3.A.1.5.-
   H2O [cytosol] + ATP [cytosol] + gly-asn-L [extracellular space] -> ADP [cytosol] + Phosphate [cytosol] + H+ [cytosol] + gly-asn-L [cytosol]
   Genes: GBRO_RS03035 or GBRO_RS03040 or GBRO_RS01315 or (GBRO_RS03045 and GBRO_RS11470)

56. oligopeptide-transporting ATPase, EC 3.6.3.23, 3.A.1.5.-
   H2O [cytosol] + ATP [cytosol] + Ala-His [extracellular space] -> ADP [cytosol] + Phosphate [cytosol] + H+ [cytosol] + Ala-His [cytosol]
   Genes: GBRO_RS03035 or GBRO_RS03040 or GBRO_RS01315 or (GBRO_RS03045 and GBRO_RS11470)

57. Myo-inositol transporter 1
   H+ [extracellular space] + L-Inositol [extracellular space] <-> H+ [cytosol] + L-Inositol [cytosol]
   Genes: GBRO_RS17975

58. CO2 transporter via diffusion
   CO2 [extracellular space] <-> CO2 [cytosol]

59. chlorideion transport out via diffusion
   Cl- [extracellular space] -> Cl- [cytosol]

60. transport of 4-hydroxybenzyl alcohol [extraorganism-cytosol](passive)
   4-Hydroxy-benzylalcohol [cytosol] -> 4-Hydroxy-benzylalcohol [extracellular space]

61. Copper transport via ABC system
   H2O [cytosol] + ATP [cytosol] + Cu2+ [extracellular space] -> ADP [cytosol] + Phosphate [cytosol] + Cu2+ [cytosol] + H+ [cytosol]
   Genes: GBRO_RS13170 and GBRO_RS22970 and GBRO_RS21060 and GBRO_RS12905 and GBRO_RS12960 and GBRO_RS22565 and GBRO_RS21065 and GBRO_RS12995 and GBRO_RS12900

62. Copper-transporting ATPase, EC 3.6.3.-, 3.6.3.4, 3.A.3.-.-
   H2O [cytosol] + ATP [cytosol] + Cu2+ [cytosol] -> ADP [cytosol] + Phosphate [cytosol] + Cu2+ [extracellular space] + H+ [cytosol]
   Genes: GBRO_RS22970 and GBRO_RS13170 and GBRO_RS21060 and GBRO_RS12905 and GBRO_RS12960 and GBRO_RS22565 and GBRO_RS21065 and GBRO_RS12995 and GBRO_RS12900

63. Mg2+-importing ATPase, EC 3.6.3.2, 7.2.2.m
   H2O [cytosol] + ATP [cytosol] + Mg [extracellular space] -> ADP [cytosol] + Phosphate [cytosol] + H+ [cytosol] + Mg [cytosol]

64. magnesium transport in/out via permease (no H+), EC 1.A.35.-.-
   Mg [cytosol] <-> Mg [extracellular space]
   Genes: GBRO_RS01445 and GBRO_RS09240

65. EX_pro_L_e
   L-Proline [cytosol] <-> L-Proline [extracellular space]
   Genes: GBRO_RS20275

66. L-proline transport in via proton symport
   H+ [extracellular space] + L-Proline [extracellular space] <-> H+ [cytosol] + L-Proline [cytosol]
   Genes: GBRO_RS20275

Genes: GBRO_RS07790, GBRO_RS21650, GBRO_RS07785, GBRO_RS13170, GBRO_RS22970, GBRO_RS21060, GBRO_RS12905, GBRO_RS12960, GBRO_RS22565, GBRO_RS21065, GBRO_RS12995, GBRO_RS12900, GBRO_RS03035, GBRO_RS03040, GBRO_RS01315, GBRO_RS03045, GBRO_RS11470, GBRO_RS05200, GBRO_RS11020, GBRO_RS14485, GBRO_RS10295, GBRO_RS23835, GBRO_RS16980, GBRO_RS16975, GBRO_RS16985, GBRO_RS17310, GBRO_RS17305, GBRO_RS04705, GBRO_RS04710, GBRO_RS08755, GBRO_RS15190, GBRO_RS15195, GBRO_RS18000, GBRO_RS09280, GBRO_RS04715, GBRO_RS04720, GBRO_RS06905, GBRO_RS08985, GBRO_RS22825, GBRO_RS16335, GBRO_RS12050, GBRO_RS18205, GBRO_RS08120, GBRO_RS04390, GBRO_RS13030, GBRO_RS20155, GBRO_RS20275, GBRO_RS06925, GBRO_RS07215, GBRO_RS07165, GBRO_RS01495, GBRO_RS01445, GBRO_RS09240, GBRO_RS17325, GBRO_RS14560, GBRO_RS16625, GBRO_RS18415, GBRO_RS17460, GBRO_RS06160, GBRO_RS00470, GBRO_RS19425, GBRO_RS13010, GBRO_RS16330, GBRO_RS15210, GBRO_RS15180, GBRO_RS08525, GBRO_RS07270, GBRO_RS17975